One subsystem of Bordetella_SEED_model (Devlin-Moyer/macaw), a genome-scale metabolic model of an organism or community that the file does not name: 8 reactions and 6 genes.
The model file names no subsystems; reactions are grouped by the subsystem or pathway that their identifiers have in BiGG, VMH, KEGG or MetaCyc, so a group may be only a fragment of its pathway.

1. 5-methyltetrahydrofolate:NADP+ oxidoreductase, EC 1.5.1.20
   NADP + 5-Methyltetrahydrofolate <=> NADPH + H+ + 5-10-Methylenetetrahydrofolate  (cytosol_0)
   Genes: BP3066

2. 5,10-methylenetetrahydrofolate:NADP+ oxidoreductase, EC 1.5.1.5
   NADP + 5-10-Methylenetetrahydrofolate <=> NADPH + 5-10-Methenyltetrahydrofolate  (cytosol_0)
   Genes: (BP2522 or BP0990) and (BP2522 or BP0990)

3. 5,10-Methenyltetrahydrofolate 5-hydrolase(decyclizing), EC 3.5.4.9
   H2O + 5-10-Methenyltetrahydrofolate <=> H+ + 10-Formyltetrahydrofolate  (cytosol_0)
   Genes: (BP2522 or BP0990) and (BP0990 or BP2522)

4. 5-methyltetrahydrofolate:NAD+ oxidoreductase, EC 1.5.1.20
   NAD + 5-Methyltetrahydrofolate <=> NADH + H+ + 5-10-Methylenetetrahydrofolate  (cytosol_0)
   Genes: BP3066

5. 5-Formyltetrahydrofolate:L-glutamate N-formiminotransferase, EC 2.1.2.5
   L-Glutamate + 5-Formyltetrahydrofolate <=> H+ + Tetrahydrofolate + N-Formyl-L-glutamate  (cytosol_0)
   Genes: BP0551

6. 5,6,7,8-Tetrahydrofolate:NADP+ oxidoreductase, EC 1.5.1.3
   NADP + Tetrahydrofolate <=> NADPH + H+ + Dihydrofolate  (cytosol_0)
   Genes: BP3155

7. Dihydrofolate:NADP+ oxidoreductase, EC 1.5.1.3
   NADP + Dihydrofolate <=> NADPH + H+ + Folate  (cytosol_0)
   Genes: BP3155

8. 5-Formyltetrahydrofolate cyclo-ligase (ADP-forming), EC 6.3.3.2
   ATP + 5-Formyltetrahydrofolate => ADP + Phosphate + 5-10-Methenyltetrahydrofolate  (cytosol_0)
   Genes: BP3061

Subsystem: One carbon pool by folate